One subsystem of phaeogem Ectocarpus sp6 SP, a genome-scale metabolic model of Ectocarpus: 4 reactions and 9 genes.

- (R)-4'-phosphopantothenate + L-cysteine + CTP → (R)-4'-phosphopantothenoyl-L-cysteine + diphosphate + CMP + H+ in the cytosol. phosphopantothenate--cysteine ligase, encoded by Ecto_sp6_S_contig63_15187_1.
- H+ + (R)-4'-phosphopantothenoyl-L-cysteine → 4'-phosphopantetheine + CO2 in the cytosol. N-[(R)-4'-Phosphopantothenoyl]-L-cysteine carboxy-lyase, encoded by (Ecto_sp6_S_contig140_3698_1) or (Ecto_sp6_S_contig11_1430_1) or (Ecto_sp6_S_contig85_17683_1) or (Ecto_sp6_S_contig38_10932_1) or (Ecto_sp6_S_contig54_14030_1).
- H+ + 4'-phosphopantetheine + ATP → 3'-dephospho-CoA + diphosphate in the cytosol. ATP:pantetheine-4'-phosphate adenylyltransferase, encoded by (Ecto_sp6_S_contig26_8019_1) or (Ecto_sp6_S_contig20_6174_1) or (Ecto_sp6_S_contig22_6803_1).
- 3'-dephospho-CoA + ATP → CoA + ADP + H+ in the cytosol. ATP:dephospho-CoA 3'-phosphotransferase, encoded by (Ecto_sp6_S_contig26_8019_1) or (Ecto_sp6_S_contig20_6174_1).

Genes: Ecto_sp6_S_contig26_8019_1, Ecto_sp6_S_contig20_6174_1, Ecto_sp6_S_contig140_3698_1, Ecto_sp6_S_contig11_1430_1, Ecto_sp6_S_contig85_17683_1, Ecto_sp6_S_contig38_10932_1, Ecto_sp6_S_contig54_14030_1, Ecto_sp6_S_contig63_15187_1, Ecto_sp6_S_contig22_6803_1

Subsystem: coenzyme A biosynthesis I (prokaryotic)